Cardiolipin Biosynthesis CL(18:2(9Z,12Z)/14:0/22:5(4Z,7Z,10Z,13Z,16Z)/18:0) (SMP0216783)

Organism: Homo sapiens
Category: Metabolite Pathway / Metabolic

Summary
Cardiolipin (CL) is an important component of the inner mitochondrial membrane where it constitutes about 20% of the total lipid composition. It is essential for the optimal function of numerous enzymes that are involved in mitochondrial energy metabolism (Wikipedia). Cardiolipin biosynthesis occurs mainly in the mitochondria, but there also exists an alternative synthesis route for CDP-diacylglycerol that takes place in the endoplasmic reticulum. This second route may supplement this pathway. All membrane-localized enzymes are coloured dark green in the image. First, dihydroxyacetone phosphate (or glycerone phosphate) from glycolysis is used by the cytosolic enzyme glycerol-3-phosphate dehydrogenase [NAD(+)] to synthesize sn-glycerol 3-phosphate. Second, the mitochondrial outer membrane enzyme glycerol-3-phosphate acyltransferase esterifies an acyl-group to the sn-1 position of sn-glycerol 3-phosphate to form 1-acyl-sn-glycerol 3-phosphate (lysophosphatidic acid or LPA). Third, the enzyme 1-acyl-sn-glycerol-3-phosphate acyltransferase converts LPA into phosphatidic acid (PA or 1,2-diacyl-sn-glycerol 3-phosphate) by esterifying an acyl-group to the sn-2 position of the glycerol backbone. PA is then transferred to the inner mitochondrial membrane to continue cardiolipin synthesis. Fourth, magnesium-dependent phosphatidate cytidylyltransferase catalyzes the conversion of PA into CDP-diacylglycerol. Fifth, CDP-diacylglycerol--glycerol-3-phosphate 3-phosphatidyltransferase synthesizes phosphatidylglycerophosphate (PGP). Sixth, phosphatidylglycerophosphatase and protein-tyrosine phosphatase dephosphorylates PGP to form phosphatidylglycerol (PG). Last, cardiolipin synthase catalyzes the synthesis of cardiolipin by transferring a phosphatidyl group from a second CDP-diacylglycerol to PG. It requires a divalent metal cation cofactor.

References
PMID 16678169, PMID 21173190, PMID 22409430, PMID 16460752, PMID 24549054, PMID 7772607, PMID 14702039, PMID 17974005